Pathway: Metabolic pathways - Paraburkholderia atlantica CCGE1002 (part 9 of 11)
KEGG pathway bge01100
Organism: Paraburkholderia atlantica CCGE1002 (Prokaryotes > Bacteria > Betaproteobacteria > Paraburkholderia)
The steps and any description are KEGG's general ones. This genome's genes are matched to them by orthology.

[Further reactions]
Uracil <=> Pseudouridine 5'-phosphate. Uracil + D-Ribose 5-phosphate <=> Pseudouridine 5'-phosphate + H2O (R01055, EC 4.2.1.70). Catalysed by pseudouridylate synthase: BC1002_6657.
Cytidine <=> Cytosine. Cytidine + Orthophosphate <=> Cytosine + alpha-D-Ribose 1-phosphate (R02296, EC 2.4.2.2). Catalysed by purine/pyrimidine-nucleoside phosphorylase: BC1002_4337.
CDP <=> CMP. ATP + CMP <=> ADP + CDP (R00512, EC 2.7.4.25). Catalysed by CMP/dCMP kinase: BC1002_2232.
dCTP <=> dUTP. dCTP + H2O <=> dUTP + Ammonia (R02325, EC 3.5.4.13). Catalysed by dCTP deaminase: BC1002_0736.
dUDP <=> dUMP. ATP + dUMP <=> ADP + dUDP (R02098, EC 2.7.4.9). Catalysed by dTMP kinase: BC1002_1485, BC1002_6701.
(S)-5-Amino-3-oxohexanoic acid <=> L-3-Aminobutyryl-CoA. (S)-5-Amino-3-oxohexanoic acid + Acetyl-CoA <=> L-3-Aminobutyryl-CoA + Acetoacetate (R10564, EC 2.3.1.247). Catalysed by 3-keto-5-aminohexanoate cleavage enzyme: BC1002_6388.
D-Lysine <=> 6-Amino-2-oxohexanoate. D-Lysine + 2-Oxo acid <=> 6-Amino-2-oxohexanoate + D-Amino acid (R02851, EC 2.6.1.21). Catalysed by D-alanine transaminase: BC1002_0235.
L-Pipecolate <=> Delta1-Piperideine-2-carboxylate. L-Pipecolate + NAD+ <=> Delta1-Piperideine-2-carboxylate + NADH + H+ (R02201, EC 1.5.1.1). Catalysed by 1-piperideine-2-carboxylate/1-pyrroline-2-carboxylate reductase [NAD(P)H]: BC1002_3728.
L-Serine <=> D-Serine (R00589, EC 5.1.1.10). Catalysed by amino-acid racemase: BC1002_1909.
D-Serine <=> Pyruvate. D-Serine <=> Pyruvate + Ammonia (R00221, EC 4.3.1.18). Catalysed by D-serine dehydratase: BC1002_0359.
L-Serine <=> Dehydroalanine. L-Serine <=> Dehydroalanine + H2O (R00590, EC 4.3.1.17). Catalysed by L-serine dehydratase: BC1002_3089, BC1002_3840.
L-Serine <=> 5,10-Methylenetetrahydromethanopterin. L-Serine + 5,6,7,8-Tetrahydromethanopterin <=> 5,10-Methylenetetrahydromethanopterin + Glycine + H2O (R09099, EC 2.1.2.1). Catalysed by glycine hydroxymethyltransferase: BC1002_0530, BC1002_3849.
D-Glycerate <=> 2-Hydroxy-3-oxopropanoate. D-Glycerate + NAD+ <=> 2-Hydroxy-3-oxopropanoate + NADH + H+ (R01745, EC 1.1.1.60). Catalysed by 2-hydroxy-3-oxopropionate reductase: BC1002_1352, BC1002_3686.
D-Glycerate <=> 2-Hydroxy-3-oxopropanoate. D-Glycerate + NADP+ <=> 2-Hydroxy-3-oxopropanoate + NADPH + H+ (R01747, EC 1.1.1.60). Catalysed by 2-hydroxy-3-oxopropionate reductase: BC1002_1352, BC1002_3686.
N-Acetyl-D-glucosamine <=> N-Acetyl-alpha-D-glucosamine 1-phosphate. N-Acetyl-D-glucosamine + ATP <=> N-Acetyl-alpha-D-glucosamine 1-phosphate + ADP (R08968, EC 2.7.1.162, 2.7.1.-). Catalysed by N-acetylmuramate 1-kinase: BC1002_0391.
Chitobiose <=> N-Acetyl-D-glucosamine. Chitobiose + H2O <=> 2 N-Acetyl-D-glucosamine (R00022, EC 3.2.1.52). Catalysed by beta-N-acetylhexosaminidase: BC1002_2125.
Uroporphyrinogen I <=> Coproporphyrinogen I. Uroporphyrinogen I <=> Coproporphyrinogen I + 4 CO2 (R04972, EC 4.1.1.37). Catalysed by uroporphyrinogen decarboxylase: BC1002_3097.
Protoporphyrin <=> Magnesium protoporphyrin. ATP + Protoporphyrin + Magnesium cation + H2O <=> ADP + Orthophosphate + Magnesium protoporphyrin + 2 H+ (R03877, EC 6.6.1.1). Catalysed by magnesium chelatase subunit I: BC1002_3801.
Heme <=> Heme O. Heme + H2O + trans,trans-Farnesyl diphosphate <=> Heme O + Diphosphate (R07411, EC 2.5.1.141). Catalysed by heme o synthase: BC1002_0279.
Heme O <=> Heme A. Heme O + H2O + 2 Acceptor <=> Heme A + 2 Reduced acceptor (R07412, EC 1.17.99.9). Catalysed by heme a synthase: BC1002_0278.
L-Proline <=> 1-Pyrroline-2-carboxylate. L-Proline + NAD+ <=> 1-Pyrroline-2-carboxylate + NADH + H+ (R01246, EC 1.5.1.1). Catalysed by 1-piperideine-2-carboxylate/1-pyrroline-2-carboxylate reductase [NAD(P)H]: BC1002_3728.
L-Proline <=> 1-Pyrroline-2-carboxylate. L-Proline + NADP+ <=> 1-Pyrroline-2-carboxylate + NADPH + H+ (R01249, EC 1.5.1.1). Catalysed by 1-piperideine-2-carboxylate/1-pyrroline-2-carboxylate reductase [NAD(P)H]: BC1002_3728.
L-Proline <=> Hydroxyproline. L-Proline + 2-Oxoglutarate + Oxygen <=> Hydroxyproline + Succinate + CO2 (R01252, EC 1.14.11.2). Catalysed by prolyl 4-hydroxylase: BC1002_3991, BC1002_4858.
Hydroxyproline <=> L-1-Pyrroline-3-hydroxy-5-carboxylate. Hydroxyproline + NAD+ <=> L-1-Pyrroline-3-hydroxy-5-carboxylate + NADH + H+ (R03291, EC 1.5.1.2). Catalysed by pyrroline-5-carboxylate reductase: BC1002_0485.
Hydroxyproline <=> L-1-Pyrroline-3-hydroxy-5-carboxylate. Hydroxyproline + NADP+ <=> L-1-Pyrroline-3-hydroxy-5-carboxylate + NADPH + H+ (R03293, EC 1.5.1.2). Catalysed by pyrroline-5-carboxylate reductase: BC1002_0485.
L-Proline <=> D-Proline (R01255, EC 5.1.1.4). Catalysed by proline racemase: BC1002_4092.
alpha-D-Ribose 1-phosphate <=> D-Ribose 5-phosphate (R01057, EC 5.4.2.2). Catalysed by phosphomannomutase / phosphoglucomutase: BC1002_0655.
UMP <=> UTP. UTP + H2O <=> UMP + Diphosphate (R00662, EC 3.6.1.-). Catalysed by nucleoside triphosphate pyrophosphatase: BC1002_0905; UTP pyrophosphatase: BC1002_1936.
UMP <=> Uridine. UMP + H2O <=> Uridine + Orthophosphate (R00963, EC 3.1.3.5). Catalysed by 5'-nucleotidase: BC1002_0364; 5'/3'-nucleotidase: BC1002_1403, BC1002_3942.
UMP <=> Uracil. UMP + Diphosphate <=> Uracil + 5-Phospho-alpha-D-ribose 1-diphosphate (R00966, EC 2.4.2.9). Catalysed by uracil phosphoribosyltransferase: BC1002_0913; pyrimidine operon attenuation protein / uracil phosphoribosyltransferase: BC1002_0602.
Thiamin diphosphate <=> Thiamin monophosphate. Thiamin diphosphate + H2O <=> Thiamin monophosphate + Orthophosphate (R00615, EC 3.6.1.-). Catalysed by ribosome biogenesis GTPase / thiamine phosphate phosphatase: BC1002_2200.
Thiamin diphosphate <=> Thiamin triphosphate. Thiamin diphosphate + ADP <=> Thiamin triphosphate + AMP (R11319, EC 2.7.4.3). Catalysed by adenylate kinase: BC1002_2457.
1-Phosphatidyl-D-myo-inositol <=> Inositol 1-phosphate. 1-Phosphatidyl-D-myo-inositol + H2O <=> Inositol 1-phosphate + 1,2-Diacyl-sn-glycerol (R03332, EC 3.1.4.3, 4.6.1.13). Catalysed by phospholipase C: BC1002_1983, BC1002_4736, BC1002_6169; 1-phosphatidylinositol phosphodiesterase: BC1002_6067.
Inositol 1-phosphate <=> myo-Inositol. Inositol 1-phosphate + H2O <=> myo-Inositol + Orthophosphate (R01185, EC 3.1.3.25). Catalysed by myo-inositol-1(or 4)-monophosphatase: BC1002_1830.
myo-Inositol <=> 2,4,6/3,5-Pentahydroxycyclohexanone. myo-Inositol + NAD+ <=> 2,4,6/3,5-Pentahydroxycyclohexanone + NADH + H+ (R01183, EC 1.1.1.18). Catalysed by myo-inositol 2-dehydrogenase / D-chiro-inositol 1-dehydrogenase: BC1002_2041, BC1002_2042.
2,4,6/3,5-Pentahydroxycyclohexanone <=> 3D-3,5/4-Trihydroxycyclohexane-1,2-dione. 2,4,6/3,5-Pentahydroxycyclohexanone <=> 3D-3,5/4-Trihydroxycyclohexane-1,2-dione + H2O (R02782, EC 4.2.1.44). Catalysed by inosose dehydratase: BC1002_2049.
3D-3,5/4-Trihydroxycyclohexane-1,2-dione <=> 5-Deoxy-D-glucuronate. 3D-3,5/4-Trihydroxycyclohexane-1,2-dione + H2O <=> 5-Deoxy-D-glucuronate (R08603, EC 3.7.1.22). Catalysed by 3D-(3,5/4)-trihydroxycyclohexane-1,2-dione acylhydrolase (decyclizing): BC1002_2048.
5-Deoxy-D-glucuronate <=> 2-Deoxy-5-keto-D-gluconic acid (R08503, EC 5.3.1.30). Catalysed by 5-deoxy-glucuronate isomerase: BC1002_2050.
Menaquinone <=> Menaquinol. Menaquinone + H+ + NADH <=> Menaquinol + NAD+ (R02964, EC 1.6.5.2). Catalysed by NAD(P)H dehydrogenase (quinone): BC1002_3493; NAD(P)H dehydrogenase (quinone): BC1002_2017, BC1002_2932.
4-Hydroxybenzaldehyde <=> 4-Cresol. 4-Cresol + 4 Oxidized azurin + H2O <=> 4-Hydroxybenzaldehyde + 4 Reduced azurin + 4 H+ (R02675, EC 1.17.9.1). Catalysed by 4-cresol dehydrogenase (hydroxylating) flavoprotein subunit: BC1002_1210.
4-Hydroxybenzoate <=> 3,4-Dihydroxybenzoate. 4-Hydroxybenzoate + Oxygen + NADPH + H+ <=> 3,4-Dihydroxybenzoate + NADP+ + H2O (R01298, EC 1.14.13.2). Catalysed by p-hydroxybenzoate 3-monooxygenase: BC1002_1648.
2-Polyprenyl-6-methoxyphenol <=> 2-Polyprenyl-6-methoxy-1,4-benzoquinone. 2-Polyprenyl-6-methoxyphenol + Oxygen <=> 2-Polyprenyl-6-methoxy-1,4-benzoquinone + H2O (R08773, EC 1.14.13.-). Catalysed by 2-octaprenyl-6-methoxyphenol hydroxylase: BC1002_2605.
2-Polyprenyl-6-methoxy-1,4-benzoquinone <=> 2-Polyprenyl-3-methyl-6-methoxy-1,4-benzoquinone. 2-Polyprenyl-6-methoxy-1,4-benzoquinone + S-Adenosyl-L-methionine <=> 2-Polyprenyl-3-methyl-6-methoxy-1,4-benzoquinone + S-Adenosyl-L-homocysteine (R08774). Catalysed by demethylmenaquinone methyltransferase / 2-methoxy-6-polyprenyl-1,4-benzoquinol methylase: BC1002_0369.
2-Polyprenyl-3-methyl-6-methoxy-1,4-benzoquinone <=> 2-Polyprenyl-3-methyl-5-hydroxy-6-methoxy-1,4-benzoquinone. 2-Polyprenyl-3-methyl-6-methoxy-1,4-benzoquinone + Reduced acceptor + Oxygen <=> 2-Polyprenyl-3-methyl-5-hydroxy-6-methoxy-1,4-benzoquinone + Acceptor + H2O (R08775, EC 1.14.13.-). Catalysed by 3-demethoxyubiquinol 3-hydroxylase: BC1002_2739.
Links Ubiquinol and Ubiquinone. 2 Ubiquinol + Oxygen + 4 H+ <=> 2 Ubiquinone + 2 H2O + 4 H+ (R11325, EC 7.1.1.7). Catalysed by cytochrome bd ubiquinol oxidase subunit I: BC1002_0291, BC1002_3679, BC1002_5384, BC1002_5614; cytochrome bd ubiquinol oxidase subunit II: BC1002_0290, BC1002_3678, BC1002_5383, BC1002_5615.
Links Ubiquinol and Ubiquinone. 2 Ubiquinol + Oxygen + 8 H+ <=> 2 Ubiquinone + 2 H2O + 8 H+ (R11335, EC 7.1.1.3). Catalysed by cytochrome o ubiquinol oxidase subunit II: BC1002_3808, BC1002_6933; cytochrome o ubiquinol oxidase subunit I: BC1002_3809, BC1002_6934.
meso-2,6-Diaminoheptanedioate <=> UDP-N-acetylmuramoyl-L-alanyl-gamma-D-glutamyl-meso-2,6-diaminopimelate. ATP + UDP-N-acetylmuramoyl-L-alanyl-D-glutamate + meso-2,6-Diaminoheptanedioate <=> ADP + Orthophosphate + UDP-N-acetylmuramoyl-L-alanyl-gamma-D-glutamyl-meso-2,6-diaminopimelate (R02788, EC 6.3.2.13). Catalysed by UDP-N-acetylmuramoyl-L-alanyl-D-glutamate--2,6-diaminopimelate ligase: BC1002_2734.
UDP-N-acetylmuramoyl-L-alanyl-gamma-D-glutamyl-meso-2,6-diaminopimelate <=> UDP-N-acetylmuramoyl-L-alanyl-D-glutamyl-6-carboxy-L-lysyl-D-alanyl-D-alanine. ATP + UDP-N-acetylmuramoyl-L-alanyl-gamma-D-glutamyl-meso-2,6-diaminopimelate + D-Alanyl-D-alanine <=> ADP + Orthophosphate + UDP-N-acetylmuramoyl-L-alanyl-D-glutamyl-6-carboxy-L-lysyl-D-alanyl-D-alanine (R04617, EC 6.3.2.10). Catalysed by UDP-N-acetylmuramoyl-tripeptide--D-alanyl-D-alanine ligase: BC1002_2733.
UDP-N-acetylmuramoyl-L-alanyl-D-glutamyl-6-carboxy-L-lysyl-D-alanyl-D-alanine <=> Undecaprenyl-diphospho-N-acetylmuramoyl-L-alanyl-D-glutamyl-meso-2,6-diaminopimeloyl-D-alanyl-D-alanine. UDP-N-acetylmuramoyl-L-alanyl-D-glutamyl-6-carboxy-L-lysyl-D-alanyl-D-alanine + di-trans,poly-cis-Undecaprenyl phosphate <=> UMP + Undecaprenyl-diphospho-N-acetylmuramoyl-L-alanyl-D-glutamyl-meso-2,6-diaminopimeloyl-D-alanyl-D-alanine (R05630, EC 2.7.8.13). Catalysed by phospho-N-acetylmuramoyl-pentapeptide-transferase: BC1002_2732.
Undecaprenyl-diphospho-N-acetylmuramoyl-L-alanyl-D-glutamyl-meso-2,6-diaminopimeloyl-D-alanyl-D-alanine <=> Undecaprenyl-diphospho-N-acetylmuramoyl-(N-acetylglucosamine)-L-alanyl-D-glutamyl-meso-2,6-diaminopimeloyl-D-alanyl-D-alanine. Undecaprenyl-diphospho-N-acetylmuramoyl-L-alanyl-D-glutamyl-meso-2,6-diaminopimeloyl-D-alanyl-D-alanine + UDP-N-acetyl-alpha-D-glucosamine <=> Undecaprenyl-diphospho-N-acetylmuramoyl-(N-acetylglucosamine)-L-alanyl-D-glutamyl-meso-2,6-diaminopimeloyl-D-alanyl-D-alanine + UDP (R05032, EC 2.4.1.227). Catalysed by UDP-N-acetylglucosamine--N-acetylmuramyl-(pentapeptide) pyrophosphoryl-undecaprenol N-acetylglucosamine transferase: BC1002_2727.
Sucrose <=> D-Glucose + D-Fructose. Sucrose + H2O <=> D-Fructose + D-Glucose (R00801, EC 3.2.1.20). Catalysed by alpha-glucosidase: BC1002_6504.
alpha,alpha-Trehalose <=> D-Glucose. alpha,alpha-Trehalose + H2O <=> 2 D-Glucose (R00010, EC 3.2.1.28). Catalysed by alpha,alpha-trehalase: BC1002_6168, BC1002_6222.
UDP-glucose <=> alpha,alpha'-Trehalose 6-phosphate. UDP-glucose + alpha-D-Glucose 6-phosphate <=> UDP + alpha,alpha'-Trehalose 6-phosphate (R02737, EC 2.4.1.15). Catalysed by trehalose 6-phosphate synthase: BC1002_0820, BC1002_1492, BC1002_2111.
alpha,alpha'-Trehalose 6-phosphate <=> alpha,alpha-Trehalose. alpha,alpha'-Trehalose 6-phosphate + H2O <=> alpha,alpha-Trehalose + Orthophosphate (R02778, EC 3.1.3.12). Catalysed by trehalose 6-phosphate phosphatase: BC1002_2112.
UDP-glucose <=> Cellulose. UDP-glucose + Cellulose <=> UDP + Cellulose (R02889, EC 2.4.1.12). Catalysed by cellulose synthase (UDP-forming): BC1002_1067, BC1002_3564.
Cellobiose <=> D-Glucose. Cellobiose + H2O <=> 2 D-Glucose (R00306, EC 3.2.1.21). Catalysed by beta-glucosidase: BC1002_4709, BC1002_4775; beta-glucosidase: BC1002_3515, BC1002_6300.
Cellodextrin <=> Cellobiose. Cellodextrin + (n-2) H2O <=> (n-2) D-Glucose + Cellobiose (R02887, EC 3.2.1.21). Catalysed by beta-glucosidase: BC1002_4709, BC1002_4775; beta-glucosidase: BC1002_3515, BC1002_6300.
beta-D-Glucoside <=> D-Glucose. beta-D-Glucoside + H2O <=> D-Glucose + ROH (R03527, EC 3.2.1.21). Catalysed by beta-glucosidase: BC1002_4709, BC1002_4775; beta-glucosidase: BC1002_3515, BC1002_6300.
D-Glucuronolactone <=> D-Glucarate. D-Glucuronolactone + NAD+ + 2 H2O <=> D-Glucarate + NADH + H+ (R02957, EC 1.2.1.3). Catalysed by aldehyde dehydrogenase (NAD+): BC1002_0792, BC1002_1150, BC1002_3382, BC1002_4543, BC1002_6197.
D-Glucarate <=> 5-Dehydro-4-deoxy-D-glucarate. D-Glucarate <=> 5-Dehydro-4-deoxy-D-glucarate + H2O (R02752, EC 4.2.1.40). Catalysed by glucarate dehydratase: BC1002_4710, BC1002_6498.
5-Dehydro-4-deoxy-D-glucarate <=> 2,5-Dioxopentanoate. 5-Dehydro-4-deoxy-D-glucarate <=> 2,5-Dioxopentanoate + H2O + CO2 (R02279, EC 4.2.1.41). Catalysed by 5-dehydro-4-deoxyglucarate dehydratase: BC1002_3691.
2,5-Dioxopentanoate <=> 2-Oxoglutarate. 2,5-Dioxopentanoate + NAD+ + H2O <=> 2-Oxoglutarate + NADH + H+ (R11768, EC 1.2.1.-). Catalysed by alpha-ketoglutaric semialdehyde dehydrogenase: BC1002_3167, BC1002_6316.
5-Dehydro-4-deoxy-D-glucarate <=> 2-Hydroxy-3-oxopropanoate. 5-Dehydro-4-deoxy-D-glucarate <=> Pyruvate + 2-Hydroxy-3-oxopropanoate (R02754, EC 4.1.2.20). Catalysed by 2-dehydro-3-deoxyglucarate aldolase: BC1002_0036, BC1002_3687.
D-Glucarate <=> 2-Dehydro-3-deoxy-D-glucarate. D-Glucarate <=> 2-Dehydro-3-deoxy-D-glucarate + H2O (R08056, EC 4.2.1.40). Catalysed by glucarate dehydratase: BC1002_4710, BC1002_6498.
2-Dehydro-3-deoxy-L-arabinonate <=> 2,5-Dioxopentanoate. 2-Dehydro-3-deoxy-L-arabinonate <=> 2,5-Dioxopentanoate + H2O (R02278, EC 4.2.1.43). Catalysed by 2-keto-3-deoxy-L-arabinonate dehydratase: BC1002_4374.
L-Arabinono-1,4-lactone <=> L-Arabinonate. L-Arabinono-1,4-lactone + H2O <=> L-Arabinonate (R02526, EC 3.1.1.15). Catalysed by L-arabinonolactonase: BC1002_2665.
L-Arabinonate <=> 2-Dehydro-3-deoxy-L-arabinonate. L-Arabinonate <=> 2-Dehydro-3-deoxy-L-arabinonate + H2O (R02522, EC 4.2.1.25). Catalysed by L-arabonate dehydrase: BC1002_3456.
Toluate <=> cis-1,2-Dihydroxy-4-methylcyclohexa-3,5-diene-1-carboxylate. Toluate + Oxygen + NADPH + H+ <=> cis-1,2-Dihydroxy-4-methylcyclohexa-3,5-diene-1-carboxylate + NADP+ (R05291, EC 1.14.12.-). Catalysed by benzoate/toluate 1,2-dioxygenase subunit alpha: BC1002_6180; benzoate/toluate 1,2-dioxygenase subunit beta: BC1002_6179; benzoate/toluate 1,2-dioxygenase reductase component: BC1002_4123, BC1002_6178.
cis-1,2-Dihydroxy-4-methylcyclohexa-3,5-diene-1-carboxylate <=> 4-Methylcatechol. cis-1,2-Dihydroxy-4-methylcyclohexa-3,5-diene-1-carboxylate + NADP+ <=> 4-Methylcatechol + CO2 + NADPH + H+ (R05293, EC 1.3.1.67). Catalysed by dihydroxycyclohexadiene carboxylate dehydrogenase: BC1002_6177.
Indole-3-acetaldehyde <=> Indole-3-acetate. Indole-3-acetaldehyde + NAD+ + H2O <=> Indole-3-acetate + NADH + H+ (R02678, EC 1.2.1.3). Catalysed by aldehyde dehydrogenase (NAD+): BC1002_0792, BC1002_1150, BC1002_3382, BC1002_4543, BC1002_6197.
L-Tryptophan <=> (Indol-3-yl)acetamide. L-Tryptophan + Oxygen <=> (Indol-3-yl)acetamide + CO2 + H2O (R00679, EC 1.13.12.3). Catalysed by tryptophan 2-monooxygenase: BC1002_6868.
(Indol-3-yl)acetamide <=> Indole-3-acetate. (Indol-3-yl)acetamide + H2O <=> Indole-3-acetate + Ammonia (R03096, EC 3.5.1.4, 3.5.1.-). Catalysed by amidase: BC1002_0103, BC1002_1149, BC1002_4124, BC1002_5127, BC1002_5357; indoleacetamide hydrolase: BC1002_4120, BC1002_4249, BC1002_6867.
3-Indoleacetonitrile <=> Indole-3-acetate. 3-Indoleacetonitrile + 2 H2O <=> Indole-3-acetate + Ammonia (R03093, EC 3.5.5.1). Catalysed by nitrilase: BC1002_5636.
Benzoyl-CoA <=> Benzoate. ATP + Benzoate + CoA <=> AMP + Diphosphate + Benzoyl-CoA (R01422, EC 6.2.1.25). Catalysed by benzoate-CoA ligase: BC1002_1980.
4-Hydroxybenzoyl-CoA <=> 4-Hydroxybenzoate. 4-Hydroxybenzoyl-CoA + H2O <=> 4-Hydroxybenzoate + CoA (R01301, EC 3.1.2.23). Catalysed by 4-hydroxybenzoyl-CoA thioesterase: BC1002_4976.
Phenylacetyl-CoA <=> Phenylacetic acid. Phenylacetyl-CoA + H2O <=> Phenylacetic acid + CoA (R09840, EC 3.1.2.-). Catalysed by acyl-CoA thioesterase: BC1002_2747.
3-Oxoadipyl-CoA <=> 3-Oxoadipate. Succinyl-CoA + 3-Oxoadipate <=> Succinate + 3-Oxoadipyl-CoA (R02990, EC 2.8.3.6). Catalysed by 3-oxoadipate CoA-transferase, alpha subunit: BC1002_4572; 3-oxoadipate CoA-transferase, beta subunit: BC1002_4571.
3-Oxoadipate <=> 2-Maleylacetate. 3-Oxoadipate + NAD+ <=> 2-Maleylacetate + NADH + H+ (R02988, EC 1.3.1.32). Catalysed by maleylacetate reductase: BC1002_6196.
3-Oxoadipate <=> 2-Maleylacetate. 3-Oxoadipate + NADP+ <=> 2-Maleylacetate + NADPH + H+ (R02989, EC 1.3.1.32). Catalysed by maleylacetate reductase: BC1002_6196.
3,4-Dihydroxyphenylacetaldehyde <=> 3,4-Dihydroxyphenylacetate. 3,4-Dihydroxyphenylacetaldehyde + NAD+ + H2O <=> 3,4-Dihydroxyphenylacetate + NADH + H+ (R03300, EC 1.2.1.39). Catalysed by phenylacetaldehyde dehydrogenase: BC1002_1580.
L-Formylkynurenine <=> Formylanthranilate. L-Formylkynurenine + H2O <=> Formylanthranilate + L-Alanine (R03936, EC 3.7.1.3). Catalysed by kynureninase: BC1002_2485, BC1002_6996, BC1002_7002.
Formylanthranilate <=> Anthranilate. Formylanthranilate + H2O <=> Formate + Anthranilate (R00988, EC 3.5.1.9). Catalysed by arylformamidase: BC1002_2484.
Anthranilate <=> L-Kynurenine. L-Kynurenine + H2O <=> Anthranilate + L-Alanine (R00987, EC 3.7.1.3). Catalysed by kynureninase: BC1002_2485, BC1002_6996, BC1002_7002.
3-Hydroxyanthranilate <=> Cinnavalininate. 2 3-Hydroxyanthranilate + 4 Oxygen <=> Cinnavalininate + 2 Superoxide + 2 Hydrogen peroxide + 2 H+ (R02670, EC 1.11.1.21, 1.11.1.6). Catalysed by catalase: BC1002_0481, BC1002_3788, BC1002_3975, BC1002_4627, BC1002_4887; catalase-peroxidase: BC1002_1595, BC1002_4942.
Nicotinate D-ribonucleotide <=> Nicotinate. Nicotinate D-ribonucleotide + Diphosphate + ADP + Orthophosphate <=> Nicotinate + 5-Phospho-alpha-D-ribose 1-diphosphate + ATP + H2O + H+ (R01724, EC 6.3.4.21). Catalysed by nicotinate phosphoribosyltransferase: BC1002_2163.
Nicotinate D-ribonucleotide <=> Nicotinate D-ribonucleoside. Nicotinate D-ribonucleotide + H2O <=> Nicotinate D-ribonucleoside + Orthophosphate (R03346, EC 3.1.3.5). Catalysed by 5'-nucleotidase: BC1002_0364; 5'/3'-nucleotidase: BC1002_1403, BC1002_3942.
NAD+ <=> NADP+. ATP + NAD+ <=> ADP + NADP+ (R00104, EC 2.7.1.23). Catalysed by NAD+ kinase: BC1002_0500.
NAD+ <=> NADP+. NADPH + NAD+ + H+ <=> NADP+ + NADH + H+ (R13176, EC 7.1.1.1). Catalysed by proton-translocating NAD(P)+ transhydrogenase subunit alpha: BC1002_0458, BC1002_0459; proton-translocating NAD(P)+ transhydrogenase subunit beta: BC1002_0460, BC1002_3377.
dGDP <=> dGTP. dGTP + Pyruvate <=> dGDP + Phosphoenolpyruvate (R01858, EC 2.7.1.40). Catalysed by pyruvate kinase: BC1002_2536.
dGDP <=> dGMP. ATP + dGMP <=> ADP + dGDP (R02090, EC 2.7.4.8). Catalysed by guanylate kinase: BC1002_2296.
dCDP <=> dCMP. ATP + dCMP <=> ADP + dCDP (R01665, EC 2.7.4.25). Catalysed by CMP/dCMP kinase: BC1002_2232.
Links Enzyme N6-(lipoyl)lysine + 4-Methyl-2-oxopentanoate and [Dihydrolipoyllysine-residue (2-methylpropanoyl)transferase] S-(3-methylbutanoyl)dihydrolipoyllysine. 4-Methyl-2-oxopentanoate + Enzyme N6-(lipoyl)lysine <=> [Dihydrolipoyllysine-residue (2-methylpropanoyl)transferase] S-(3-methylbutanoyl)dihydrolipoyllysine + CO2 (R01702, EC 1.2.4.4). Catalysed by 2-oxoisovalerate dehydrogenase E1 component subunit alpha: BC1002_5943; 2-oxoisovalerate dehydrogenase E1 component subunit beta: BC1002_5942.
L-Alanine <=> D-Alanine (R00401, EC 5.1.1.1). Catalysed by alanine racemase: BC1002_1793.
(1R,6S)-1,6-Dihydroxycyclohexa-2,4-diene-1-carboxylate <=> Benzoate. Benzoate + NADPH + H+ + Oxygen <=> (1R,6S)-1,6-Dihydroxycyclohexa-2,4-diene-1-carboxylate + NADP+ (R05622, EC 1.14.12.10). Catalysed by benzoate/toluate 1,2-dioxygenase subunit alpha: BC1002_6180; benzoate/toluate 1,2-dioxygenase subunit beta: BC1002_6179; benzoate/toluate 1,2-dioxygenase reductase component: BC1002_4123, BC1002_6178.
Formylmethanofuran <=> Formate. Formylmethanofuran + H2O <=> Formate + Methanofuran (R08060, EC 1.2.7.12). Catalysed by formylmethanofuran dehydrogenase subunit A: BC1002_3199; formylmethanofuran dehydrogenase subunit B: BC1002_3200; formylmethanofuran dehydrogenase subunit C: BC1002_3197.
Formate <=> CO2. Formate + NAD+ <=> H+ + CO2 + NADH (R00519, EC 1.17.1.9). Catalysed by formate dehydrogenase: BC1002_5386; formate dehydrogenase major subunit: BC1002_2248, BC1002_5346, BC1002_5347; formate dehydrogenase iron-sulfur subunit: BC1002_2247, BC1002_5348; formate dehydrogenase subunit delta: BC1002_2249; formate dehydrogenase subunit gamma: BC1002_2246, BC1002_5349.
Formyl-CoA <=> Oxalyl-CoA. Oxalyl-CoA <=> Formyl-CoA + CO2 (R01908, EC 4.1.1.8). Catalysed by oxalyl-CoA decarboxylase: BC1002_7127.
Formyl-CoA + Oxalate <=> Oxalyl-CoA + Formate. Formyl-CoA + Oxalate <=> Formate + Oxalyl-CoA (R07290, EC 2.8.3.16). Catalysed by formyl-CoA transferase: BC1002_3375, BC1002_7126.
5,10-Methenyltetrahydromethanopterin <=> 5,10-Methylenetetrahydromethanopterin. 5,10-Methylenetetrahydromethanopterin + NADP+ <=> 5,10-Methenyltetrahydromethanopterin + NADPH (R08059, EC 1.5.1.-). Catalysed by methylene-tetrahydromethanopterin dehydrogenase: BC1002_3225.
L-Citrulline <=> L-Arginine. L-Arginine + H2O <=> L-Citrulline + Ammonia (R00552, EC 3.5.3.6). Catalysed by arginine deiminase: BC1002_6280.
4-Guanidinobutanamide <=> 4-Guanidinobutanoate. 4-Guanidinobutanamide + H2O <=> 4-Guanidinobutanoate + Ammonia (R03180, EC 3.5.1.4). Catalysed by amidase: BC1002_0103, BC1002_1149, BC1002_4124, BC1002_5127, BC1002_5357.
L-Arginine <=> D-Arginine (R00567, EC 5.1.1.10). Catalysed by amino-acid racemase: BC1002_1909.
D-Arginine <=> 5-Guanidino-2-oxopentanoate. D-Arginine + 2-Oxo acid <=> 5-Guanidino-2-oxopentanoate + D-Amino acid (R02924, EC 2.6.1.21). Catalysed by D-alanine transaminase: BC1002_0235.
L-Arginine <=> 5-Guanidino-2-oxopentanoate. L-Arginine + Pyruvate <=> 5-Guanidino-2-oxopentanoate + L-Alanine (R08197, EC 2.6.1.84). Catalysed by arginine:pyruvate transaminase: BC1002_4015, BC1002_6946.
L-Arginine <=> Octopine. Octopine + H2O + Acceptor <=> L-Arginine + Pyruvate + Reduced acceptor (R12707). Catalysed by octopine oxidase subunit A: BC1002_5779; octopine oxidase subunit B: BC1002_5781.
Indole <=> L-Tryptophan. L-Serine + Indole <=> L-Tryptophan + H2O (R00674, EC 4.2.1.20). Catalysed by tryptophan synthase alpha chain: BC1002_5213; tryptophan synthase beta chain: BC1002_5211.
3-Dehydroshikimate <=> Shikimate. Shikimate + NAD+ <=> 3-Dehydroshikimate + NADH + H+ (R06847, EC 1.1.1.24). Catalysed by quinate/shikimate dehydrogenase (NAD+): BC1002_4378.
Pyridoxal phosphate <=> Pyridoxamine phosphate. Pyridoxamine phosphate + H2O + Oxygen <=> Pyridoxal phosphate + Ammonia + Hydrogen peroxide (R00277, EC 1.4.3.5). Catalysed by pyridoxamine 5'-phosphate oxidase: BC1002_2478.
Pyridoxamine phosphate <=> Pyridoxamine. ATP + Pyridoxamine <=> ADP + Pyridoxamine phosphate (R02493, EC 2.7.1.35). Catalysed by pyridoxine kinase: BC1002_1103.
D-Gluconic acid <=> D-Glucono-1,5-lactone. D-Glucono-1,5-lactone + H2O <=> D-Gluconic acid (R01519, EC 3.1.1.17). Catalysed by gluconolactonase: BC1002_4601, BC1002_5581.
D-Glucono-1,5-lactone <=> D-Glucose. D-Glucose + Quinone <=> D-Glucono-1,5-lactone + Hydroquinone (R00305, EC 1.1.5.9). Catalysed by glucose dehydrogenase: BC1002_5233.
D-Glucono-1,5-lactone <=> beta-D-Glucose. beta-D-Glucose + NAD+ <=> D-Glucono-1,5-lactone + NADH + H+ (R01520, EC 1.1.1.47). Catalysed by glucose 1-dehydrogenase: BC1002_4763.
D-Glucono-1,5-lactone <=> beta-D-Glucose. beta-D-Glucose + NADP+ <=> D-Glucono-1,5-lactone + NADPH + H+ (R01521, EC 1.1.1.47). Catalysed by glucose 1-dehydrogenase: BC1002_4763.
D-Glucono-1,5-lactone <=> D-Glucose. D-Glucose + Ubiquinone <=> D-Glucono-1,5-lactone + Ubiquinol (R06620, EC 1.1.5.2). Catalysed by quinoprotein glucose dehydrogenase: BC1002_5612, BC1002_6366.
D-Gluconic acid <=> 6-Phospho-D-gluconate. ATP + D-Gluconic acid <=> ADP + 6-Phospho-D-gluconate (R01737, EC 2.7.1.12). Catalysed by gluconokinase: BC1002_2633.
2-Dehydro-3-deoxy-D-gluconate <=> (4S)-4,6-Dihydroxy-2,5-dioxohexanoate. 2-Dehydro-3-deoxy-D-gluconate + NAD+ <=> (4S)-4,6-Dihydroxy-2,5-dioxohexanoate + NADH + H+ (R01542, EC 1.1.1.127). Catalysed by 2-dehydro-3-deoxy-D-gluconate 5-dehydrogenase: BC1002_1640.
3-Hydroxy-9,10-secoandrosta-1,3,5(10)-triene-9,17-dione <=> 3,4-Dihydroxy-9,10-secoandrosta-1,3,5(10)-triene-9,17-dione. 3-Hydroxy-9,10-secoandrosta-1,3,5(10)-triene-9,17-dione + Reduced FMN + Oxygen <=> 3,4-Dihydroxy-9,10-secoandrosta-1,3,5(10)-triene-9,17-dione + FMN + H2O (R09819, EC 1.14.14.12). Catalysed by 3-hydroxy-9,10-secoandrosta-1,3,5(10)-triene-9,17-dione monooxygenase: BC1002_4695.
Thymine <=> Thymidine. Thymidine + Orthophosphate <=> Thymine + 2-Deoxy-D-ribose 1-phosphate (R01570, EC 2.4.2.2). Catalysed by purine/pyrimidine-nucleoside phosphorylase: BC1002_4337.
dTTP <=> dTMP. dTTP + H2O <=> dTMP + Diphosphate (R11323, EC 3.6.1.-). Catalysed by nucleoside triphosphate pyrophosphatase: BC1002_0905.
Thymidine <=> dTMP. dTMP + H2O <=> Thymidine + Orthophosphate (R01569, EC 3.1.3.5). Catalysed by 5'-nucleotidase: BC1002_0364; 5'/3'-nucleotidase: BC1002_1403, BC1002_3942.
Toluene <=> 4-Cresol. Toluene + NADH + H+ + Oxygen <=> 4-Cresol + NAD+ + H2O (R05666, EC 1.14.13.236). Catalysed by toluene monooxygenase system protein A: BC1002_6838; toluene monooxygenase system protein B: BC1002_6839; toluene monooxygenase system ferredoxin subunit: BC1002_6840; toluene monooxygenase system protein D: BC1002_6841; toluene monooxygenase system protein E: BC1002_6845.
7,8-Diaminononanoate <=> 8-Amino-7-(carboxyamino)nonanoate. 7,8-Diaminononanoate + CO2 <=> 8-Amino-7-(carboxyamino)nonanoate (R12933, EC 6.3.3.3). Catalysed by dethiobiotin synthetase: BC1002_0189.
3-Hydroxypimeloyl-CoA <=> 3-Oxopimeloyl-CoA. 3-Hydroxypimeloyl-CoA + NAD+ <=> 3-Oxopimeloyl-CoA + NADH + H+ (R05305, EC 1.1.1.35). Catalysed by 3-hydroxyacyl-CoA dehydrogenase: BC1002_0381, BC1002_1473, BC1002_1988, BC1002_4079.
3-Oxopimeloyl-CoA <=> Glutaryl-CoA. 3-Oxopimeloyl-CoA + CoA <=> Glutaryl-CoA + Acetyl-CoA (R05586, EC 2.3.1.16). Catalysed by acetyl-CoA acyltransferase: BC1002_0382.
Biotin <=> Biotinyl-5'-AMP. ATP + Biotin <=> Diphosphate + Biotinyl-5'-AMP (R01074, EC 6.3.4.15). Catalysed by BirA family transcriptional regulator, biotin operon repressor / biotin---[acetyl-CoA-carboxylase] ligase: BC1002_0226.
Biotinyl-5'-AMP <=> Holo-[carboxylase]. Biotinyl-5'-AMP + Apo-[carboxylase] <=> AMP + Holo-[carboxylase] (R05145, EC 6.3.4.15). Catalysed by BirA family transcriptional regulator, biotin operon repressor / biotin---[acetyl-CoA-carboxylase] ligase: BC1002_0226.
(S)-Allantoin <=> (R)(-)-Allantoin (R03925, EC 5.1.99.3). Catalysed by allantoin racemase: BC1002_1739.
(S)-Ureidoglycolate <=> Urea. (S)-Ureidoglycolate <=> Glyoxylate + Urea (R00776, EC 4.3.2.3). Catalysed by ureidoglycolate lyase: BC1002_1735, BC1002_2648.
Urea <=> Urea-1-carboxylate. ATP + Urea + HCO3- <=> ADP + Orthophosphate + Urea-1-carboxylate (R00774, EC 6.3.4.6). Catalysed by urea/guanidine carboxylase: BC1002_2567.
Urea-1-carboxylate <=> CO2. Urea-1-carboxylate + H2O <=> 2 CO2 + 2 Ammonia (R00005, EC 3.5.1.54). Catalysed by allophanate hydrolase: BC1002_2568.
